Glycerol-3-phosphate dehydrogenase [NAD(+)], cytoplasmic (gene GPD1, UniProt P21695, HMDBP00837, locus 12q12-q13); also called GPD-C, GPDH-C (part 100 of 162)

Organism: Homo sapiens

Pathways
De Novo Triacylglycerol Biosynthesis TG(18:1(11Z)/20:3(5Z,8Z,11Z)/20:4(8Z,11Z,14Z,17Z)) (SMP21881); De Novo Triacylglycerol Biosynthesis TG(18:1(11Z)/20:3(5Z,8Z,11Z)/20:5(5Z,8Z,11Z,14Z,17Z)) (SMP21882); De Novo Triacylglycerol Biosynthesis TG(18:1(11Z)/20:3(5Z,8Z,11Z)/22:1(13Z)) (SMP21871); De Novo Triacylglycerol Biosynthesis TG(18:1(11Z)/20:3(5Z,8Z,11Z)/22:2(13Z,16Z)) (SMP21876); De Novo Triacylglycerol Biosynthesis TG(18:1(11Z)/20:3(5Z,8Z,11Z)/22:4(7Z,10Z,13Z,16Z)) (SMP21877); De Novo Triacylglycerol Biosynthesis TG(18:1(11Z)/20:3(5Z,8Z,11Z)/22:5(4Z,7Z,10Z,13Z,16Z)) (SMP21878); De Novo Triacylglycerol Biosynthesis TG(18:1(11Z)/20:3(5Z,8Z,11Z)/22:5(7Z,10Z,13Z,16Z,19Z)) (SMP21883); De Novo Triacylglycerol Biosynthesis TG(18:1(11Z)/20:3(5Z,8Z,11Z)/22:6(4Z,7Z,10Z,13Z,16Z,19Z)) (SMP21884); De Novo Triacylglycerol Biosynthesis TG(18:1(11Z)/20:3(5Z,8Z,11Z)/24:1(15Z)) (SMP21872); De Novo Triacylglycerol Biosynthesis TG(18:1(11Z)/20:3(8Z,11Z,14Z)/18:1(11Z)) (SMP33089); De Novo Triacylglycerol Biosynthesis TG(18:1(11Z)/20:3(8Z,11Z,14Z)/18:1(9Z)) (SMP33090); De Novo Triacylglycerol Biosynthesis TG(18:1(11Z)/20:3(8Z,11Z,14Z)/18:2(9Z,12Z)) (SMP33091); De Novo Triacylglycerol Biosynthesis TG(18:1(11Z)/20:3(8Z,11Z,14Z)/18:3(6Z,9Z,12Z)) (SMP33092); De Novo Triacylglycerol Biosynthesis TG(18:1(11Z)/20:3(8Z,11Z,14Z)/18:3(9Z,12Z,15Z)) (SMP33093); De Novo Triacylglycerol Biosynthesis TG(18:1(11Z)/20:3(8Z,11Z,14Z)/18:4(6Z,9Z,12Z,15Z)) (SMP33094); De Novo Triacylglycerol Biosynthesis TG(18:1(11Z)/20:3(8Z,11Z,14Z)/20:1(11Z)) (SMP33095); De Novo Triacylglycerol Biosynthesis TG(18:1(11Z)/20:3(8Z,11Z,14Z)/20:2(11Z,14Z)) (SMP33096); De Novo Triacylglycerol Biosynthesis TG(18:1(11Z)/20:3(8Z,11Z,14Z)/20:3(5Z,8Z,11Z)) (SMP33097); De Novo Triacylglycerol Biosynthesis TG(18:1(11Z)/20:3(8Z,11Z,14Z)/20:3(8Z,11Z,14Z)) (SMP33098); De Novo Triacylglycerol Biosynthesis TG(18:1(11Z)/20:3(8Z,11Z,14Z)/20:4(5Z,8Z,11Z,14Z)) (SMP33099); De Novo Triacylglycerol Biosynthesis TG(18:1(11Z)/20:3(8Z,11Z,14Z)/20:4(8Z,11Z,14Z,17Z)) (SMP33100); De Novo Triacylglycerol Biosynthesis TG(18:1(11Z)/20:3(8Z,11Z,14Z)/20:5(5Z,8Z,11Z,14Z,17Z)) (SMP33101); De Novo Triacylglycerol Biosynthesis TG(18:1(11Z)/20:3(8Z,11Z,14Z)/22:1(13Z)) (SMP33102); De Novo Triacylglycerol Biosynthesis TG(18:1(11Z)/20:3(8Z,11Z,14Z)/22:2(13Z,16Z)) (SMP33103); De Novo Triacylglycerol Biosynthesis TG(18:1(11Z)/20:3(8Z,11Z,14Z)/22:4(7Z,10Z,13Z,16Z)) (SMP33104); De Novo Triacylglycerol Biosynthesis TG(18:1(11Z)/20:3(8Z,11Z,14Z)/22:5(4Z,7Z,10Z,13Z,16Z)) (SMP33105); De Novo Triacylglycerol Biosynthesis TG(18:1(11Z)/20:3(8Z,11Z,14Z)/22:5(7Z,10Z,13Z,16Z,19Z)) (SMP33106); De Novo Triacylglycerol Biosynthesis TG(18:1(11Z)/20:3(8Z,11Z,14Z)/22:6(4Z,7Z,10Z,13Z,16Z,19Z)) (SMP33107); De Novo Triacylglycerol Biosynthesis TG(18:1(11Z)/20:3(8Z,11Z,14Z)/24:1(15Z)) (SMP33108); De Novo Triacylglycerol Biosynthesis TG(18:1(11Z)/20:4(5Z,8Z,11Z,14Z)/18:1(11Z)) (SMP21957); De Novo Triacylglycerol Biosynthesis TG(18:1(11Z)/20:4(5Z,8Z,11Z,14Z)/18:1(9Z)) (SMP21958); De Novo Triacylglycerol Biosynthesis TG(18:1(11Z)/20:4(5Z,8Z,11Z,14Z)/18:2(9Z,12Z)) (SMP21963); De Novo Triacylglycerol Biosynthesis TG(18:1(11Z)/20:4(5Z,8Z,11Z,14Z)/18:3(6Z,9Z,12Z)) (SMP21964); De Novo Triacylglycerol Biosynthesis TG(18:1(11Z)/20:4(5Z,8Z,11Z,14Z)/18:3(9Z,12Z,15Z)) (SMP21969); De Novo Triacylglycerol Biosynthesis TG(18:1(11Z)/20:4(5Z,8Z,11Z,14Z)/18:4(6Z,9Z,12Z,15Z)) (SMP21970); De Novo Triacylglycerol Biosynthesis TG(18:1(11Z)/20:4(5Z,8Z,11Z,14Z)/20:1(11Z)) (SMP21959); De Novo Triacylglycerol Biosynthesis TG(18:1(11Z)/20:4(5Z,8Z,11Z,14Z)/20:2(11Z,14Z)) (SMP33109); De Novo Triacylglycerol Biosynthesis TG(18:1(11Z)/20:4(5Z,8Z,11Z,14Z)/20:3(5Z,8Z,11Z)) (SMP21960); De Novo Triacylglycerol Biosynthesis TG(18:1(11Z)/20:4(5Z,8Z,11Z,14Z)/20:3(8Z,11Z,14Z)) (SMP33110); De Novo Triacylglycerol Biosynthesis TG(18:1(11Z)/20:4(5Z,8Z,11Z,14Z)/20:4(5Z,8Z,11Z,14Z)) (SMP21965); De Novo Triacylglycerol Biosynthesis TG(18:1(11Z)/20:4(5Z,8Z,11Z,14Z)/20:4(8Z,11Z,14Z,17Z)) (SMP21971); De Novo Triacylglycerol Biosynthesis TG(18:1(11Z)/20:4(5Z,8Z,11Z,14Z)/20:5(5Z,8Z,11Z,14Z,17Z)) (SMP21972); De Novo Triacylglycerol Biosynthesis TG(18:1(11Z)/20:4(5Z,8Z,11Z,14Z)/22:1(13Z)) (SMP21961); De Novo Triacylglycerol Biosynthesis TG(18:1(11Z)/20:4(5Z,8Z,11Z,14Z)/22:2(13Z,16Z)) (SMP21966); De Novo Triacylglycerol Biosynthesis TG(18:1(11Z)/20:4(5Z,8Z,11Z,14Z)/22:4(7Z,10Z,13Z,16Z)) (SMP21967); De Novo Triacylglycerol Biosynthesis TG(18:1(11Z)/20:4(5Z,8Z,11Z,14Z)/22:5(4Z,7Z,10Z,13Z,16Z)) (SMP21968); De Novo Triacylglycerol Biosynthesis TG(18:1(11Z)/20:4(5Z,8Z,11Z,14Z)/22:5(7Z,10Z,13Z,16Z,19Z)) (SMP21973); De Novo Triacylglycerol Biosynthesis TG(18:1(11Z)/20:4(5Z,8Z,11Z,14Z)/22:6(4Z,7Z,10Z,13Z,16Z,19Z)) (SMP21974); De Novo Triacylglycerol Biosynthesis TG(18:1(11Z)/20:4(5Z,8Z,11Z,14Z)/24:1(15Z)) (SMP21962); De Novo Triacylglycerol Biosynthesis TG(18:1(11Z)/20:4(8Z,11Z,14Z,17Z)/18:1(11Z)) (SMP22065); De Novo Triacylglycerol Biosynthesis TG(18:1(11Z)/20:4(8Z,11Z,14Z,17Z)/18:1(9Z)) (SMP22066); De Novo Triacylglycerol Biosynthesis TG(18:1(11Z)/20:4(8Z,11Z,14Z,17Z)/18:2(9Z,12Z)) (SMP22071); De Novo Triacylglycerol Biosynthesis TG(18:1(11Z)/20:4(8Z,11Z,14Z,17Z)/18:3(6Z,9Z,12Z)) (SMP22072); De Novo Triacylglycerol Biosynthesis TG(18:1(11Z)/20:4(8Z,11Z,14Z,17Z)/18:3(9Z,12Z,15Z)) (SMP22077); De Novo Triacylglycerol Biosynthesis TG(18:1(11Z)/20:4(8Z,11Z,14Z,17Z)/18:4(6Z,9Z,12Z,15Z)) (SMP22078); De Novo Triacylglycerol Biosynthesis TG(18:1(11Z)/20:4(8Z,11Z,14Z,17Z)/20:1(11Z)) (SMP22067); De Novo Triacylglycerol Biosynthesis TG(18:1(11Z)/20:4(8Z,11Z,14Z,17Z)/20:2(11Z,14Z)) (SMP33111); De Novo Triacylglycerol Biosynthesis TG(18:1(11Z)/20:4(8Z,11Z,14Z,17Z)/20:3(5Z,8Z,11Z)) (SMP22068); De Novo Triacylglycerol Biosynthesis TG(18:1(11Z)/20:4(8Z,11Z,14Z,17Z)/20:3(8Z,11Z,14Z)) (SMP33112); De Novo Triacylglycerol Biosynthesis TG(18:1(11Z)/20:4(8Z,11Z,14Z,17Z)/20:4(5Z,8Z,11Z,14Z)) (SMP22073); De Novo Triacylglycerol Biosynthesis TG(18:1(11Z)/20:4(8Z,11Z,14Z,17Z)/20:4(8Z,11Z,14Z,17Z)) (SMP22079); De Novo Triacylglycerol Biosynthesis TG(18:1(11Z)/20:4(8Z,11Z,14Z,17Z)/20:5(5Z,8Z,11Z,14Z,17Z)) (SMP22080); De Novo Triacylglycerol Biosynthesis TG(18:1(11Z)/20:4(8Z,11Z,14Z,17Z)/22:1(13Z)) (SMP22069); De Novo Triacylglycerol Biosynthesis TG(18:1(11Z)/20:4(8Z,11Z,14Z,17Z)/22:2(13Z,16Z)) (SMP22074); De Novo Triacylglycerol Biosynthesis TG(18:1(11Z)/20:4(8Z,11Z,14Z,17Z)/22:4(7Z,10Z,13Z,16Z)) (SMP22075); De Novo Triacylglycerol Biosynthesis TG(18:1(11Z)/20:4(8Z,11Z,14Z,17Z)/22:5(4Z,7Z,10Z,13Z,16Z)) (SMP22076); De Novo Triacylglycerol Biosynthesis TG(18:1(11Z)/20:4(8Z,11Z,14Z,17Z)/22:5(7Z,10Z,13Z,16Z,19Z)) (SMP22081); De Novo Triacylglycerol Biosynthesis TG(18:1(11Z)/20:4(8Z,11Z,14Z,17Z)/22:6(4Z,7Z,10Z,13Z,16Z,19Z)) (SMP22082); De Novo Triacylglycerol Biosynthesis TG(18:1(11Z)/20:4(8Z,11Z,14Z,17Z)/24:1(15Z)) (SMP22070); De Novo Triacylglycerol Biosynthesis TG(18:1(11Z)/20:5(5Z,8Z,11Z,14Z,17Z)/18:1(11Z)) (SMP22083); De Novo Triacylglycerol Biosynthesis TG(18:1(11Z)/20:5(5Z,8Z,11Z,14Z,17Z)/18:1(9Z)) (SMP22084); De Novo Triacylglycerol Biosynthesis TG(18:1(11Z)/20:5(5Z,8Z,11Z,14Z,17Z)/18:2(9Z,12Z)) (SMP22089); De Novo Triacylglycerol Biosynthesis TG(18:1(11Z)/20:5(5Z,8Z,11Z,14Z,17Z)/18:3(6Z,9Z,12Z)) (SMP22090); De Novo Triacylglycerol Biosynthesis TG(18:1(11Z)/20:5(5Z,8Z,11Z,14Z,17Z)/18:3(9Z,12Z,15Z)) (SMP22095); De Novo Triacylglycerol Biosynthesis TG(18:1(11Z)/20:5(5Z,8Z,11Z,14Z,17Z)/18:4(6Z,9Z,12Z,15Z)) (SMP22096); De Novo Triacylglycerol Biosynthesis TG(18:1(11Z)/20:5(5Z,8Z,11Z,14Z,17Z)/20:1(11Z)) (SMP22085); De Novo Triacylglycerol Biosynthesis TG(18:1(11Z)/20:5(5Z,8Z,11Z,14Z,17Z)/20:2(11Z,14Z)) (SMP33113); De Novo Triacylglycerol Biosynthesis TG(18:1(11Z)/20:5(5Z,8Z,11Z,14Z,17Z)/20:3(5Z,8Z,11Z)) (SMP22086); De Novo Triacylglycerol Biosynthesis TG(18:1(11Z)/20:5(5Z,8Z,11Z,14Z,17Z)/20:3(8Z,11Z,14Z)) (SMP33114); De Novo Triacylglycerol Biosynthesis TG(18:1(11Z)/20:5(5Z,8Z,11Z,14Z,17Z)/20:4(5Z,8Z,11Z,14Z)) (SMP22091); De Novo Triacylglycerol Biosynthesis TG(18:1(11Z)/20:5(5Z,8Z,11Z,14Z,17Z)/20:4(8Z,11Z,14Z,17Z)) (SMP22097); De Novo Triacylglycerol Biosynthesis TG(18:1(11Z)/20:5(5Z,8Z,11Z,14Z,17Z)/20:5(5Z,8Z,11Z,14Z,17Z)) (SMP22098); De Novo Triacylglycerol Biosynthesis TG(18:1(11Z)/20:5(5Z,8Z,11Z,14Z,17Z)/22:1(13Z)) (SMP22087); De Novo Triacylglycerol Biosynthesis TG(18:1(11Z)/20:5(5Z,8Z,11Z,14Z,17Z)/22:2(13Z,16Z)) (SMP22092); De Novo Triacylglycerol Biosynthesis TG(18:1(11Z)/20:5(5Z,8Z,11Z,14Z,17Z)/22:4(7Z,10Z,13Z,16Z)) (SMP22093); De Novo Triacylglycerol Biosynthesis TG(18:1(11Z)/20:5(5Z,8Z,11Z,14Z,17Z)/22:5(4Z,7Z,10Z,13Z,16Z)) (SMP22094); De Novo Triacylglycerol Biosynthesis TG(18:1(11Z)/20:5(5Z,8Z,11Z,14Z,17Z)/22:5(7Z,10Z,13Z,16Z,19Z)) (SMP22099); De Novo Triacylglycerol Biosynthesis TG(18:1(11Z)/20:5(5Z,8Z,11Z,14Z,17Z)/22:6(4Z,7Z,10Z,13Z,16Z,19Z)) (SMP22100); De Novo Triacylglycerol Biosynthesis TG(18:1(11Z)/20:5(5Z,8Z,11Z,14Z,17Z)/24:1(15Z)) (SMP22088); De Novo Triacylglycerol Biosynthesis TG(18:1(11Z)/22:0/18:1(11Z)) (SMP21744); De Novo Triacylglycerol Biosynthesis TG(18:1(11Z)/22:0/18:1(9Z)) (SMP21745); De Novo Triacylglycerol Biosynthesis TG(18:1(11Z)/22:0/18:2(9Z,12Z)) (SMP21750); De Novo Triacylglycerol Biosynthesis TG(18:1(11Z)/22:0/18:3(6Z,9Z,12Z)) (SMP21751); De Novo Triacylglycerol Biosynthesis TG(18:1(11Z)/22:0/18:3(9Z,12Z,15Z)) (SMP21756); De Novo Triacylglycerol Biosynthesis TG(18:1(11Z)/22:0/18:4(6Z,9Z,12Z,15Z)) (SMP21757); De Novo Triacylglycerol Biosynthesis TG(18:1(11Z)/22:0/20:1(11Z)) (SMP21746); De Novo Triacylglycerol Biosynthesis TG(18:1(11Z)/22:0/20:2(11Z,14Z)) (SMP33115); De Novo Triacylglycerol Biosynthesis TG(18:1(11Z)/22:0/20:3(5Z,8Z,11Z)) (SMP21747); De Novo Triacylglycerol Biosynthesis TG(18:1(11Z)/22:0/20:3(8Z,11Z,14Z)) (SMP33116); De Novo Triacylglycerol Biosynthesis TG(18:1(11Z)/22:0/20:4(5Z,8Z,11Z,14Z)) (SMP21752); De Novo Triacylglycerol Biosynthesis TG(18:1(11Z)/22:0/20:4(8Z,11Z,14Z,17Z)) (SMP21758); De Novo Triacylglycerol Biosynthesis TG(18:1(11Z)/22:0/20:5(5Z,8Z,11Z,14Z,17Z)) (SMP21759); De Novo Triacylglycerol Biosynthesis TG(18:1(11Z)/22:0/22:1(13Z)) (SMP21748); De Novo Triacylglycerol Biosynthesis TG(18:1(11Z)/22:0/22:2(13Z,16Z)) (SMP21753); De Novo Triacylglycerol Biosynthesis TG(18:1(11Z)/22:0/22:4(7Z,10Z,13Z,16Z)) (SMP21754); De Novo Triacylglycerol Biosynthesis TG(18:1(11Z)/22:0/22:5(4Z,7Z,10Z,13Z,16Z)) (SMP21755); De Novo Triacylglycerol Biosynthesis TG(18:1(11Z)/22:0/22:5(7Z,10Z,13Z,16Z,19Z)) (SMP21760); De Novo Triacylglycerol Biosynthesis TG(18:1(11Z)/22:0/22:6(4Z,7Z,10Z,13Z,16Z,19Z)) (SMP21761); De Novo Triacylglycerol Biosynthesis TG(18:1(11Z)/22:0/24:1(15Z)) (SMP21749); De Novo Triacylglycerol Biosynthesis TG(18:1(11Z)/22:1(13Z)/18:1(11Z)) (SMP21885); De Novo Triacylglycerol Biosynthesis TG(18:1(11Z)/22:1(13Z)/18:1(9Z)) (SMP21886); De Novo Triacylglycerol Biosynthesis TG(18:1(11Z)/22:1(13Z)/18:2(9Z,12Z)) (SMP21891); De Novo Triacylglycerol Biosynthesis TG(18:1(11Z)/22:1(13Z)/18:3(6Z,9Z,12Z)) (SMP21892); De Novo Triacylglycerol Biosynthesis TG(18:1(11Z)/22:1(13Z)/18:3(9Z,12Z,15Z)) (SMP21897); De Novo Triacylglycerol Biosynthesis TG(18:1(11Z)/22:1(13Z)/18:4(6Z,9Z,12Z,15Z)) (SMP21898); De Novo Triacylglycerol Biosynthesis TG(18:1(11Z)/22:1(13Z)/20:1(11Z)) (SMP21887); De Novo Triacylglycerol Biosynthesis TG(18:1(11Z)/22:1(13Z)/20:2(11Z,14Z)) (SMP33117); De Novo Triacylglycerol Biosynthesis TG(18:1(11Z)/22:1(13Z)/20:3(5Z,8Z,11Z)) (SMP21888); De Novo Triacylglycerol Biosynthesis TG(18:1(11Z)/22:1(13Z)/20:3(8Z,11Z,14Z)) (SMP33118); De Novo Triacylglycerol Biosynthesis TG(18:1(11Z)/22:1(13Z)/20:4(5Z,8Z,11Z,14Z)) (SMP21893); De Novo Triacylglycerol Biosynthesis TG(18:1(11Z)/22:1(13Z)/20:4(8Z,11Z,14Z,17Z)) (SMP21899); De Novo Triacylglycerol Biosynthesis TG(18:1(11Z)/22:1(13Z)/20:5(5Z,8Z,11Z,14Z,17Z)) (SMP21900); De Novo Triacylglycerol Biosynthesis TG(18:1(11Z)/22:1(13Z)/22:1(13Z)) (SMP21889); De Novo Triacylglycerol Biosynthesis TG(18:1(11Z)/22:1(13Z)/22:2(13Z,16Z)) (SMP21894); De Novo Triacylglycerol Biosynthesis TG(18:1(11Z)/22:1(13Z)/22:4(7Z,10Z,13Z,16Z)) (SMP21895); De Novo Triacylglycerol Biosynthesis TG(18:1(11Z)/22:1(13Z)/22:5(4Z,7Z,10Z,13Z,16Z)) (SMP21896); De Novo Triacylglycerol Biosynthesis TG(18:1(11Z)/22:1(13Z)/22:5(7Z,10Z,13Z,16Z,19Z)) (SMP21901); De Novo Triacylglycerol Biosynthesis TG(18:1(11Z)/22:1(13Z)/22:6(4Z,7Z,10Z,13Z,16Z,19Z)) (SMP21902); De Novo Triacylglycerol Biosynthesis TG(18:1(11Z)/22:1(13Z)/24:1(15Z)) (SMP21890); De Novo Triacylglycerol Biosynthesis TG(18:1(11Z)/22:2(13Z,16Z)/18:1(11Z)) (SMP21975); De Novo Triacylglycerol Biosynthesis TG(18:1(11Z)/22:2(13Z,16Z)/18:1(9Z)) (SMP21976); De Novo Triacylglycerol Biosynthesis TG(18:1(11Z)/22:2(13Z,16Z)/18:2(9Z,12Z)) (SMP21981); De Novo Triacylglycerol Biosynthesis TG(18:1(11Z)/22:2(13Z,16Z)/18:3(6Z,9Z,12Z)) (SMP21982); De Novo Triacylglycerol Biosynthesis TG(18:1(11Z)/22:2(13Z,16Z)/18:3(9Z,12Z,15Z)) (SMP21987); De Novo Triacylglycerol Biosynthesis TG(18:1(11Z)/22:2(13Z,16Z)/18:4(6Z,9Z,12Z,15Z)) (SMP21988); De Novo Triacylglycerol Biosynthesis TG(18:1(11Z)/22:2(13Z,16Z)/20:1(11Z)) (SMP21977); De Novo Triacylglycerol Biosynthesis TG(18:1(11Z)/22:2(13Z,16Z)/20:2(11Z,14Z)) (SMP33119); De Novo Triacylglycerol Biosynthesis TG(18:1(11Z)/22:2(13Z,16Z)/20:3(5Z,8Z,11Z)) (SMP21978); De Novo Triacylglycerol Biosynthesis TG(18:1(11Z)/22:2(13Z,16Z)/20:3(8Z,11Z,14Z)) (SMP33120); De Novo Triacylglycerol Biosynthesis TG(18:1(11Z)/22:2(13Z,16Z)/20:4(5Z,8Z,11Z,14Z)) (SMP21983); De Novo Triacylglycerol Biosynthesis TG(18:1(11Z)/22:2(13Z,16Z)/20:4(8Z,11Z,14Z,17Z)) (SMP21989); De Novo Triacylglycerol Biosynthesis TG(18:1(11Z)/22:2(13Z,16Z)/20:5(5Z,8Z,11Z,14Z,17Z)) (SMP21990); De Novo Triacylglycerol Biosynthesis TG(18:1(11Z)/22:2(13Z,16Z)/22:1(13Z)) (SMP21979); De Novo Triacylglycerol Biosynthesis TG(18:1(11Z)/22:2(13Z,16Z)/22:2(13Z,16Z)) (SMP21984); De Novo Triacylglycerol Biosynthesis TG(18:1(11Z)/22:2(13Z,16Z)/22:4(7Z,10Z,13Z,16Z)) (SMP21985); De Novo Triacylglycerol Biosynthesis TG(18:1(11Z)/22:2(13Z,16Z)/22:5(4Z,7Z,10Z,13Z,16Z)) (SMP21986); De Novo Triacylglycerol Biosynthesis TG(18:1(11Z)/22:2(13Z,16Z)/22:5(7Z,10Z,13Z,16Z,19Z)) (SMP21991); De Novo Triacylglycerol Biosynthesis TG(18:1(11Z)/22:2(13Z,16Z)/22:6(4Z,7Z,10Z,13Z,16Z,19Z)) (SMP21992); De Novo Triacylglycerol Biosynthesis TG(18:1(11Z)/22:2(13Z,16Z)/24:1(15Z)) (SMP21980); De Novo Triacylglycerol Biosynthesis TG(18:1(11Z)/22:4(7Z,10Z,13Z,16Z)/18:1(11Z)) (SMP21993); De Novo Triacylglycerol Biosynthesis TG(18:1(11Z)/22:4(7Z,10Z,13Z,16Z)/18:1(9Z)) (SMP21994); De Novo Triacylglycerol Biosynthesis TG(18:1(11Z)/22:4(7Z,10Z,13Z,16Z)/18:2(9Z,12Z)) (SMP21999); De Novo Triacylglycerol Biosynthesis TG(18:1(11Z)/22:4(7Z,10Z,13Z,16Z)/18:3(6Z,9Z,12Z)) (SMP22000); De Novo Triacylglycerol Biosynthesis TG(18:1(11Z)/22:4(7Z,10Z,13Z,16Z)/18:3(9Z,12Z,15Z)) (SMP22005); De Novo Triacylglycerol Biosynthesis TG(18:1(11Z)/22:4(7Z,10Z,13Z,16Z)/18:4(6Z,9Z,12Z,15Z)) (SMP22006); De Novo Triacylglycerol Biosynthesis TG(18:1(11Z)/22:4(7Z,10Z,13Z,16Z)/20:1(11Z)) (SMP21995); De Novo Triacylglycerol Biosynthesis TG(18:1(11Z)/22:4(7Z,10Z,13Z,16Z)/20:2(11Z,14Z)) (SMP33121); De Novo Triacylglycerol Biosynthesis TG(18:1(11Z)/22:4(7Z,10Z,13Z,16Z)/20:3(5Z,8Z,11Z)) (SMP21996); De Novo Triacylglycerol Biosynthesis TG(18:1(11Z)/22:4(7Z,10Z,13Z,16Z)/20:3(8Z,11Z,14Z)) (SMP33122); De Novo Triacylglycerol Biosynthesis TG(18:1(11Z)/22:4(7Z,10Z,13Z,16Z)/20:4(5Z,8Z,11Z,14Z)) (SMP22001); De Novo Triacylglycerol Biosynthesis TG(18:1(11Z)/22:4(7Z,10Z,13Z,16Z)/20:4(8Z,11Z,14Z,17Z)) (SMP22007); De Novo Triacylglycerol Biosynthesis TG(18:1(11Z)/22:4(7Z,10Z,13Z,16Z)/20:5(5Z,8Z,11Z,14Z,17Z)) (SMP22008); De Novo Triacylglycerol Biosynthesis TG(18:1(11Z)/22:4(7Z,10Z,13Z,16Z)/22:1(13Z)) (SMP21997); De Novo Triacylglycerol Biosynthesis TG(18:1(11Z)/22:4(7Z,10Z,13Z,16Z)/22:2(13Z,16Z)) (SMP22002); De Novo Triacylglycerol Biosynthesis TG(18:1(11Z)/22:4(7Z,10Z,13Z,16Z)/22:4(7Z,10Z,13Z,16Z)) (SMP22003); De Novo Triacylglycerol Biosynthesis TG(18:1(11Z)/22:4(7Z,10Z,13Z,16Z)/22:5(4Z,7Z,10Z,13Z,16Z)) (SMP22004); De Novo Triacylglycerol Biosynthesis TG(18:1(11Z)/22:4(7Z,10Z,13Z,16Z)/22:5(7Z,10Z,13Z,16Z,19Z)) (SMP22009); De Novo Triacylglycerol Biosynthesis TG(18:1(11Z)/22:4(7Z,10Z,13Z,16Z)/22:6(4Z,7Z,10Z,13Z,16Z,19Z)) (SMP22010); De Novo Triacylglycerol Biosynthesis TG(18:1(11Z)/22:4(7Z,10Z,13Z,16Z)/24:1(15Z)) (SMP21998); De Novo Triacylglycerol Biosynthesis TG(18:1(11Z)/22:5(4Z,7Z,10Z,13Z,16Z)/18:1(11Z)) (SMP22011); De Novo Triacylglycerol Biosynthesis TG(18:1(11Z)/22:5(4Z,7Z,10Z,13Z,16Z)/18:1(9Z)) (SMP22012); De Novo Triacylglycerol Biosynthesis TG(18:1(11Z)/22:5(4Z,7Z,10Z,13Z,16Z)/18:2(9Z,12Z)) (SMP22017); De Novo Triacylglycerol Biosynthesis TG(18:1(11Z)/22:5(4Z,7Z,10Z,13Z,16Z)/18:3(6Z,9Z,12Z)) (SMP22018); De Novo Triacylglycerol Biosynthesis TG(18:1(11Z)/22:5(4Z,7Z,10Z,13Z,16Z)/18:3(9Z,12Z,15Z)) (SMP22023); De Novo Triacylglycerol Biosynthesis TG(18:1(11Z)/22:5(4Z,7Z,10Z,13Z,16Z)/18:4(6Z,9Z,12Z,15Z)) (SMP22024); De Novo Triacylglycerol Biosynthesis TG(18:1(11Z)/22:5(4Z,7Z,10Z,13Z,16Z)/20:1(11Z)) (SMP22013); De Novo Triacylglycerol Biosynthesis TG(18:1(11Z)/22:5(4Z,7Z,10Z,13Z,16Z)/20:2(11Z,14Z)) (SMP33123); De Novo Triacylglycerol Biosynthesis TG(18:1(11Z)/22:5(4Z,7Z,10Z,13Z,16Z)/20:3(5Z,8Z,11Z)) (SMP22014); De Novo Triacylglycerol Biosynthesis TG(18:1(11Z)/22:5(4Z,7Z,10Z,13Z,16Z)/20:3(8Z,11Z,14Z)) (SMP33124); De Novo Triacylglycerol Biosynthesis TG(18:1(11Z)/22:5(4Z,7Z,10Z,13Z,16Z)/20:4(5Z,8Z,11Z,14Z)) (SMP22019); De Novo Triacylglycerol Biosynthesis TG(18:1(11Z)/22:5(4Z,7Z,10Z,13Z,16Z)/20:4(8Z,11Z,14Z,17Z)) (SMP22025); De Novo Triacylglycerol Biosynthesis TG(18:1(11Z)/22:5(4Z,7Z,10Z,13Z,16Z)/20:5(5Z,8Z,11Z,14Z,17Z)) (SMP22026); De Novo Triacylglycerol Biosynthesis TG(18:1(11Z)/22:5(4Z,7Z,10Z,13Z,16Z)/22:1(13Z)) (SMP22015); De Novo Triacylglycerol Biosynthesis TG(18:1(11Z)/22:5(4Z,7Z,10Z,13Z,16Z)/22:2(13Z,16Z)) (SMP22020); De Novo Triacylglycerol Biosynthesis TG(18:1(11Z)/22:5(4Z,7Z,10Z,13Z,16Z)/22:4(7Z,10Z,13Z,16Z)) (SMP22021); De Novo Triacylglycerol Biosynthesis TG(18:1(11Z)/22:5(4Z,7Z,10Z,13Z,16Z)/22:5(4Z,7Z,10Z,13Z,16Z)) (SMP22022); De Novo Triacylglycerol Biosynthesis TG(18:1(11Z)/22:5(4Z,7Z,10Z,13Z,16Z)/22:5(7Z,10Z,13Z,16Z,19Z)) (SMP22027); De Novo Triacylglycerol Biosynthesis TG(18:1(11Z)/22:5(4Z,7Z,10Z,13Z,16Z)/22:6(4Z,7Z,10Z,13Z,16Z,19Z)) (SMP22028); De Novo Triacylglycerol Biosynthesis TG(18:1(11Z)/22:5(4Z,7Z,10Z,13Z,16Z)/24:1(15Z)) (SMP22016); De Novo Triacylglycerol Biosynthesis TG(18:1(11Z)/22:5(7Z,10Z,13Z,16Z,19Z)/18:1(11Z)) (SMP22101); De Novo Triacylglycerol Biosynthesis TG(18:1(11Z)/22:5(7Z,10Z,13Z,16Z,19Z)/18:1(9Z)) (SMP22102); De Novo Triacylglycerol Biosynthesis TG(18:1(11Z)/22:5(7Z,10Z,13Z,16Z,19Z)/18:2(9Z,12Z)) (SMP22107); De Novo Triacylglycerol Biosynthesis TG(18:1(11Z)/22:5(7Z,10Z,13Z,16Z,19Z)/18:3(6Z,9Z,12Z)) (SMP22108); De Novo Triacylglycerol Biosynthesis TG(18:1(11Z)/22:5(7Z,10Z,13Z,16Z,19Z)/18:3(9Z,12Z,15Z)) (SMP22113); De Novo Triacylglycerol Biosynthesis TG(18:1(11Z)/22:5(7Z,10Z,13Z,16Z,19Z)/18:4(6Z,9Z,12Z,15Z)) (SMP22114); De Novo Triacylglycerol Biosynthesis TG(18:1(11Z)/22:5(7Z,10Z,13Z,16Z,19Z)/20:1(11Z)) (SMP22103); De Novo Triacylglycerol Biosynthesis TG(18:1(11Z)/22:5(7Z,10Z,13Z,16Z,19Z)/20:2(11Z,14Z)) (SMP33125); De Novo Triacylglycerol Biosynthesis TG(18:1(11Z)/22:5(7Z,10Z,13Z,16Z,19Z)/20:3(5Z,8Z,11Z)) (SMP22104); De Novo Triacylglycerol Biosynthesis TG(18:1(11Z)/22:5(7Z,10Z,13Z,16Z,19Z)/20:3(8Z,11Z,14Z)) (SMP33126); De Novo Triacylglycerol Biosynthesis TG(18:1(11Z)/22:5(7Z,10Z,13Z,16Z,19Z)/20:4(5Z,8Z,11Z,14Z)) (SMP22109); De Novo Triacylglycerol Biosynthesis TG(18:1(11Z)/22:5(7Z,10Z,13Z,16Z,19Z)/20:4(8Z,11Z,14Z,17Z)) (SMP22115); De Novo Triacylglycerol Biosynthesis TG(18:1(11Z)/22:5(7Z,10Z,13Z,16Z,19Z)/20:5(5Z,8Z,11Z,14Z,17Z)) (SMP22116); De Novo Triacylglycerol Biosynthesis TG(18:1(11Z)/22:5(7Z,10Z,13Z,16Z,19Z)/22:1(13Z)) (SMP22105); De Novo Triacylglycerol Biosynthesis TG(18:1(11Z)/22:5(7Z,10Z,13Z,16Z,19Z)/22:2(13Z,16Z)) (SMP22110); De Novo Triacylglycerol Biosynthesis TG(18:1(11Z)/22:5(7Z,10Z,13Z,16Z,19Z)/22:4(7Z,10Z,13Z,16Z)) (SMP22111); De Novo Triacylglycerol Biosynthesis TG(18:1(11Z)/22:5(7Z,10Z,13Z,16Z,19Z)/22:5(4Z,7Z,10Z,13Z,16Z)) (SMP22112); De Novo Triacylglycerol Biosynthesis TG(18:1(11Z)/22:5(7Z,10Z,13Z,16Z,19Z)/22:5(7Z,10Z,13Z,16Z,19Z)) (SMP22117); De Novo Triacylglycerol Biosynthesis TG(18:1(11Z)/22:5(7Z,10Z,13Z,16Z,19Z)/22:6(4Z,7Z,10Z,13Z,16Z,19Z)) (SMP22118); De Novo Triacylglycerol Biosynthesis TG(18:1(11Z)/22:5(7Z,10Z,13Z,16Z,19Z)/24:1(15Z)) (SMP22106); De Novo Triacylglycerol Biosynthesis TG(18:1(11Z)/22:6(4Z,7Z,10Z,13Z,16Z,19Z)/18:1(11Z)) (SMP22119); De Novo Triacylglycerol Biosynthesis TG(18:1(11Z)/22:6(4Z,7Z,10Z,13Z,16Z,19Z)/18:1(9Z)) (SMP22120); De Novo Triacylglycerol Biosynthesis TG(18:1(11Z)/22:6(4Z,7Z,10Z,13Z,16Z,19Z)/18:2(9Z,12Z)) (SMP22125); De Novo Triacylglycerol Biosynthesis TG(18:1(11Z)/22:6(4Z,7Z,10Z,13Z,16Z,19Z)/18:3(6Z,9Z,12Z)) (SMP22126); De Novo Triacylglycerol Biosynthesis TG(18:1(11Z)/22:6(4Z,7Z,10Z,13Z,16Z,19Z)/18:3(9Z,12Z,15Z)) (SMP22131); De Novo Triacylglycerol Biosynthesis TG(18:1(11Z)/22:6(4Z,7Z,10Z,13Z,16Z,19Z)/18:4(6Z,9Z,12Z,15Z)) (SMP22132); De Novo Triacylglycerol Biosynthesis TG(18:1(11Z)/22:6(4Z,7Z,10Z,13Z,16Z,19Z)/20:1(11Z)) (SMP22121); De Novo Triacylglycerol Biosynthesis TG(18:1(11Z)/22:6(4Z,7Z,10Z,13Z,16Z,19Z)/20:2(11Z,14Z)) (SMP33127); De Novo Triacylglycerol Biosynthesis TG(18:1(11Z)/22:6(4Z,7Z,10Z,13Z,16Z,19Z)/20:3(5Z,8Z,11Z)) (SMP22122); De Novo Triacylglycerol Biosynthesis TG(18:1(11Z)/22:6(4Z,7Z,10Z,13Z,16Z,19Z)/20:3(8Z,11Z,14Z)) (SMP33128); De Novo Triacylglycerol Biosynthesis TG(18:1(11Z)/22:6(4Z,7Z,10Z,13Z,16Z,19Z)/20:4(5Z,8Z,11Z,14Z)) (SMP22127); De Novo Triacylglycerol Biosynthesis TG(18:1(11Z)/22:6(4Z,7Z,10Z,13Z,16Z,19Z)/20:4(8Z,11Z,14Z,17Z)) (SMP22133); De Novo Triacylglycerol Biosynthesis TG(18:1(11Z)/22:6(4Z,7Z,10Z,13Z,16Z,19Z)/20:5(5Z,8Z,11Z,14Z,17Z)) (SMP22134); De Novo Triacylglycerol Biosynthesis TG(18:1(11Z)/22:6(4Z,7Z,10Z,13Z,16Z,19Z)/22:1(13Z)) (SMP22123); De Novo Triacylglycerol Biosynthesis TG(18:1(11Z)/22:6(4Z,7Z,10Z,13Z,16Z,19Z)/22:2(13Z,16Z)) (SMP22128); De Novo Triacylglycerol Biosynthesis TG(18:1(11Z)/22:6(4Z,7Z,10Z,13Z,16Z,19Z)/22:4(7Z,10Z,13Z,16Z)) (SMP22129); De Novo Triacylglycerol Biosynthesis TG(18:1(11Z)/22:6(4Z,7Z,10Z,13Z,16Z,19Z)/22:5(4Z,7Z,10Z,13Z,16Z)) (SMP22130); De Novo Triacylglycerol Biosynthesis TG(18:1(11Z)/22:6(4Z,7Z,10Z,13Z,16Z,19Z)/22:5(7Z,10Z,13Z,16Z,19Z)) (SMP22135); De Novo Triacylglycerol Biosynthesis TG(18:1(11Z)/22:6(4Z,7Z,10Z,13Z,16Z,19Z)/22:6(4Z,7Z,10Z,13Z,16Z,19Z)) (SMP22136); De Novo Triacylglycerol Biosynthesis TG(18:1(11Z)/22:6(4Z,7Z,10Z,13Z,16Z,19Z)/24:1(15Z)) (SMP22124); De Novo Triacylglycerol Biosynthesis TG(18:1(11Z)/24:0/18:1(11Z)) (SMP21762); De Novo Triacylglycerol Biosynthesis TG(18:1(11Z)/24:0/18:1(9Z)) (SMP21763); De Novo Triacylglycerol Biosynthesis TG(18:1(11Z)/24:0/18:2(9Z,12Z)) (SMP21768); De Novo Triacylglycerol Biosynthesis TG(18:1(11Z)/24:0/18:3(6Z,9Z,12Z)) (SMP21769); De Novo Triacylglycerol Biosynthesis TG(18:1(11Z)/24:0/18:3(9Z,12Z,15Z)) (SMP21774); De Novo Triacylglycerol Biosynthesis TG(18:1(11Z)/24:0/18:4(6Z,9Z,12Z,15Z)) (SMP21775); De Novo Triacylglycerol Biosynthesis TG(18:1(11Z)/24:0/20:1(11Z)) (SMP21764); De Novo Triacylglycerol Biosynthesis TG(18:1(11Z)/24:0/20:2(11Z,14Z)) (SMP33129); De Novo Triacylglycerol Biosynthesis TG(18:1(11Z)/24:0/20:3(5Z,8Z,11Z)) (SMP21765); De Novo Triacylglycerol Biosynthesis TG(18:1(11Z)/24:0/20:3(8Z,11Z,14Z)) (SMP33130); De Novo Triacylglycerol Biosynthesis TG(18:1(11Z)/24:0/20:4(5Z,8Z,11Z,14Z)) (SMP21770)